De Novo Triacylglycerol Biosynthesis TG(10:0/14:0/a-13:0) (SMP0031752, PW032651)

Organism: Homo sapiens
Category: Metabolite Pathway / Metabolic

Description
A triglyceride (TG, triacylglycerol, TAG, or triacylglyceride) is an ester derived from glycerol and three fatty acids. Triglycerides are the main constituents of body fat in humans and other animals, as well as vegetable fat. They are also present in the blood to enable the bidirectional transference of adipose fat and blood glucose from the liver, and are a major component of human skin oils. (Wikipedia) De novo biosynthesis of triglycerides is also known as the phosphatidic acid pathway, and it is mainly associated with the liver and adipose tissue. All membrane-localized enzymes are coloured dark green in the image. First, dihydroxyacetone phosphate (or glycerone phosphate) from glycolysis is used by the cytosolic enzyme glycerol-3-phosphate dehydrogenase [NAD(+)] to synthesize sn-glycerol 3-phosphate. Second, the mitochondrial outer membrane enzyme glycerol-3-phosphate acyltransferase esterifies an acyl-group to the sn-1 position of sn-glycerol 3-phosphate to form 1-acyl-sn-glycerol 3-phosphate (lysophosphatidic acid or LPA). The next three steps are localized to the endoplasmic reticulum membrane. The enzyme 1-acyl-sn-glycerol-3-phosphate acyltransferase converts LPA into phosphatidic acid (1,2-diacyl-sn-glycerol 3-phosphate) by esterifying an acyl-group to the sn-2 position of the glycerol backbone. Next, magnesium-dependent phosphatidate phosphatase catalyzes the conversion of phosphatidic acid into diacylglycerol. Last, the enzyme diacylglycerol O-acyltransferase synthesizes triacylglycerol from diacylglycerol and a fatty acyl-CoA.

Proteins
Glycerol-3-phosphate acyltransferase 1, mitochondrial (GPAM, Q9HCL2); Glycerol-3-phosphate dehydrogenase [NAD(+)], cytoplasmic (GPD1, P21695); 1-acyl-sn-glycerol-3-phosphate acyltransferase alpha (AGPAT1, Q99943); Diacylglycerol O-acyltransferase 1 (DGAT1, O75907); Phosphatidate phosphatase LPIN1 (LPIN1, Q14693)

Metabolites
Anteisotridecanoyl-CoA; Coenzyme A; DG(10:0/14:0/0:0); Decanoyl-CoA; Dihydroxyacetone phosphate; Glycerol 3-phosphate; Hydrogen Ion; LPA(10:0/0:0); NAD; NADH; PA(10:0/14:0); Phosphate; TG(10:0/14:0/a-13:0); Tetradecanoyl-CoA; Water

Steps
1. NADH + Dihydroxyacetone phosphate + Hydrogen Ion => NAD + Glycerol 3-phosphate; catalyst: Glycerol-3-phosphate dehydrogenase [NAD(+)], cytoplasmic (GPD1)
2. Decanoyl-CoA + Glycerol 3-phosphate => Coenzyme A + LPA(10:0/0:0); catalyst: Glycerol-3-phosphate acyltransferase 1, mitochondrial (GPAM)
3. LPA(10:0/0:0) + Tetradecanoyl-CoA => Coenzyme A + PA(10:0/14:0); catalyst: 1-acyl-sn-glycerol-3-phosphate acyltransferase alpha (AGPAT1)
4. PA(10:0/14:0) + Water => DG(10:0/14:0/0:0) + Phosphate; catalyst: Phosphatidate phosphatase LPIN1 (LPIN1)
5. Anteisotridecanoyl-CoA + DG(10:0/14:0/0:0) => Coenzyme A + TG(10:0/14:0/a-13:0); catalyst: Diacylglycerol O-acyltransferase 1 (DGAT1)

Linked pathways
Glycolysis via Dihydroxyacetone phosphate

References
PMID 18238778, PMID 21873652, PMID 16214399, PMID 8944226, PMID 24549054, PMID 7772607, PMID 14702039, PMID 17974005